860.19 (emmamglass/Bacterial_Pathogens_GENRE_Database): Sulfur metabolism
Organism: Fusobacterium periodonticum
3 reactions and 4 genes.
The model file names no subsystems; reactions are grouped by the subsystem or pathway that their identifiers have in BiGG, VMH, KEGG or MetaCyc, so a group may be only a fragment of its pathway.
Gene identifiers with a prefix, such as pdf:CD630DERM_13110, appear to be sequence matches in KEGG and can belong to other species.

1. 3'-Phospho-5'-Adenylyl Sulfate 3'-Phosphohydrolase, EC 3.1.3.7
   H2O + 3-phosphoadenylylsulfate -> Phosphate + APS  (cytosol)
   Genes: pdf:CD630DERM_13110 or fpei:C4N17_02020

2. alkanesulfonate, reduced-FMN:oxygen oxidoreductase, EC 1.14.14.5
   Alkanesulfonate + O2 + FMNH2 <-> H2O + FMN + Sulfite + RCHO  (cytosol)
   Genes: pam:PANA_1376

3. Sulfite Reductase (Ferredoxin), EC 1.8.7.1
   Sulfite + 6 Reducedferredoxin + 6 H+ <-> H2S + 6 Oxidizedferredoxin + 3 H2O  (cytosol)
   Genes: fpei:C4N17_06035